Carotenoid biosynthesis in an organism or community that the file does not name
Subsystem of ModelinRefCondition_26dap_LL (SystemsBioinformatics/cbmpy), a genome-scale metabolic model of an organism or community that the file does not name. It holds 13 reactions.
The model file names no subsystems; reactions are grouped by the subsystem or pathway that their identifiers have in BiGG, VMH, KEGG or MetaCyc, so a group may be only a fragment of its pathway.

1. Geranylgeranyl-diphosphate_geranylgeranyl-diphosphate geranylgeranyltransferase (PHYTES), EC 2.5.1.32, 2.5.1.99
   2 Geranylgeranyl diphosphate => Diphosphate + Prephytoene diphosphate  (cytosol)

2. prephytoene diphosphate_geranylgeranyl-diphosphategeranylgeranyltransferase (PHYTES2)
   Prephytoene diphosphate => Diphosphate + Phytoene  (cytosol)

3. Phytoene dehydrogenase (PHYTEDH1)
   NAD+ + Phytoene => H+ + NADH + Phytofluene  (cytosol)

4. Phytofluene dehydrogenase(2) (PHYTFDH2)
   NADP+ + Phytofluene => H+ + NADPH + zeta-Carotene  (cytosol)

5. zeta-carotene desaturase (ZCAROTDH1)
   H+ + O2 + NADPH + zeta-Carotene => 2 H2O + NADP+ + Neurosporene  (cytosol)

6. zeta-carotene desaturase(2) (ZCAROTDH2)
   H+ + O2 + NADPH + Neurosporene => 2 H2O + NADP+ + Lycopene  (cytosol)

7. Lycopene cyclase (LYCOPC), EC 5.5.1.19
   Lycopene => gamma-Carotene  (cytosol)

8. gamma carotene bcyclase (GCATENEC), EC 5.5.1.19
   gamma-Carotene => beta-Carotene  (cytosol)

9. beta-carotene ketolase (BCAROKE), EC 1.13.99, 1.14.99
   O2 + beta-Carotene => H2O + Echinenone  (cytosol)

10. beta-carotene hydroxylase (BCAROHX)
   H+ + O2 + NADPH + beta-Carotene => H2O + NADP+ + beta-Cryptoxanthin  (cytosol)

11. beta-carotene hydroxylase (BCAROHX2)
   H+ + O2 + NADPH + beta-Cryptoxanthin => H2O + NADP+ + Zeaxanthin  (cytosol)

12. Phytofluene dehydrogenase (PHYTFDH1)
   NAD+ + Phytofluene => H+ + NADH + zeta-Carotene  (cytosol)

13. Phytoene dehydrogenase(2) (PHYTEDH2)
   NADP+ + Phytoene => H+ + NADPH + Phytofluene  (cytosol)